One subsystem of AGORA2 Escherichia coli P0304777 4, a genome-scale metabolic model of Escherichia coli P0304777 4, version 2.01: 12 reactions and 9 genes.

1. ATP phosphoribosyltransferase, EC 2.4.2.17
   ATP + 5-Phospho-alpha-D-ribose 1-diphosphate → Diphosphate + 1-(5-Phosphoribosyl)-ATP  (cytosol)
   Genes: 1116166.3.2138_1.peg

2. phosphoribosyl-ATP pyrophosphatase, EC 3.6.1.31
   H2O + 1-(5-Phosphoribosyl)-ATP → H+ + Diphosphate + 1-(5-Phosphoribosyl)-AMP  (cytosol)
   Genes: 1116166.3.2145_5_4.peg

3. phosphoribosyl-AMP cyclohydrolase, EC 3.5.4.19
   H2O + 1-(5-Phosphoribosyl)-AMP → 1-(5-Phosphoribosyl)-5-[(5-phosphoribosylamino)methylideneamino]imidazole-4-carboxamide  (cytosol)
   Genes: 1116166.3.2145_5_4.peg

4. 1-(5-phosphoribosyl)-5-[(5-phosphoribosylamino)methylideneamino)imidazole-4-carboxamide isomerase, EC 5.3.1.16
   1-(5-Phosphoribosyl)-5-[(5-phosphoribosylamino)methylideneamino]imidazole-4-carboxamide ⇌ 5-[(5-phospho-1-deoxyribulos-1-ylamino)methylideneamino]-1-(5-phosphoribosyl)imidazole-4-carboxamide  (cytosol)
   Genes: 1116166.3.2143_6.peg

5. Imidazole-glycerol-3-phosphate synthase, EC 2.4.2.-
   L-glutamine + 5-[(5-phospho-1-deoxyribulos-1-ylamino)methylideneamino]-1-(5-phosphoribosyl)imidazole-4-carboxamide → 5-Amino-1-(5-Phospho-D-ribosyl)imidazole-4-carboxamide + D-erythro-1-(Imidazol-4-yl)glycerol 3-phosphate + L-glutamate + H+  (cytosol)
   Genes: 1116166.3.2142_7.peg

6. imidazoleglycerol-phosphate dehydratase, EC 4.2.1.19
   D-erythro-1-(Imidazol-4-yl)glycerol 3-phosphate → H2O + 3-(Imidazol-4-yl)-2-oxopropyl phosphate  (cytosol)
   Genes: 1116166.3.2141_11_8.peg

7. Histidinol-phosphate aminotransferase (EC 2.6.1.9)
   2-Oxoglutarate + L-Histidinol phosphate ⇌ L-glutamate + 3-(Imidazol-4-yl)-2-oxopropyl phosphate  (cytosol)
   Genes: 1116166.3.2140_9.peg

8. histidinol-phosphatase, EC 3.1.3.15
   H2O + L-Histidinol phosphate → L-Histidinol + phosphate  (cytosol)
   Genes: 1116166.3.2141_11_8.peg

9. histidinol dehydrogenase, EC 1.1.1.23
   H2O + L-Histidinol + 2 NAD+ → 3 H+ + L-histidine + 2 NADH  (cytosol)
   Genes: 1116166.3.2139_15.peg

10. L-histidinol:NAD+ oxidoreductase
   L-Histidinol + NAD+ ⇌ H+ + L-Histidinal + NADH  (cytosol)
   Genes: ECP03047774_RS10875

11. L-histidinal:NAD+ oxidoreductase
   H2O + L-Histidinal + NAD+ → 2 H+ + L-histidine + NADH  (cytosol)
   Genes: ECP03047774_RS10875

12. iad[c] amidohydrolase, EC 3.5.1.4
   H2O + Indole-3-acetamide → indole-3-acetate + Ammonium  (cytosol)
   Genes: ECP03047774_RS01180

Subsystem: Histidine metabolism